1170318.3 (emmamglass/PATHGENN): Arginine and proline metabolism
Organism: Cutibacterium avidum 44067
27 reactions and 30 genes.
The model file names no subsystems; reactions are grouped by the subsystem or pathway that their identifiers have in BiGG, VMH, KEGG or MetaCyc, so a group may be only a fragment of its pathway.
Gene identifiers with a prefix, such as pra:PALO_02395, appear to be sequence matches in KEGG and can belong to other species.

1. ARGININE-DEIMINASE-RXN, EC 3.5.3.6
   L-Arginine + H2O => NH3 + Citrulline  (cytosol)
   Genes: pra:PALO_02395 or pra:PALO_07830

2. Urea-1-carboxylate amidohydrolase, EC 3.5.1.54
   Allophanate + H2O + 3 H+ => 2 CO2 + 2 NH3  (cytosol)
   Genes: acb:A1S_1269

3. Creatinine iminohydrolase, EC 3.5.4.1, 3.5.4.21
   Creatinine + H2O + H+ <=> N-Methylhydantoin + NH3  (cytosol)
   Genes: sfa:Sfla_2548

4. HPROa, EC 1.5.1.2
   trans-4-Hydroxy-L-proline + NAD <=> 3-Hydroxy-L-1-pyrroline-5-carboxylate + NADH + 2 H+  (cytosol)
   Genes: acij:JS278_00711 or pra:PALO_08970

5. L-hydroxyproline dehydrogenase (NADP), EC 1.5.1.2
   NADP + trans-4-Hydroxy-L-proline <=> NADPH + 2 H+ + 3-Hydroxy-L-1-pyrroline-5-carboxylate  (cytosol)
   Genes: acij:JS278_00711 or pra:PALO_08970

6. 2-N-acetyl-L-ornithine:2-oxoglutarate 5-aminotransferase, EC 2.6.1.11
   N-Acetylornithine + 2-Oxoglutarate <=> 2-Acetamido-5-oxopentanoate + L-Glutamate  (cytosol)
   Genes: pra:PALO_04335

7. Amino-Acid N-Acetyltransferase, EC 2.3.1.1
   Acetyl-CoA + L-Glutamate => N-Acetyl-L-glutamate + CoA + H+  (cytosol)
   Genes: bss:BSUW23_10200 or leif:HF024_17680 or pos:DT070_16340 or pra:PALO_04325

8. 2-N-acetyl-L-ornithine:L-glutamate N-acetyltransferase, EC 2.3.1.35
   L-Glutamate + N-Acetylornithine <=> Ornithine + N-Acetyl-L-glutamate  (cytosol)
   Genes: pra:PALO_04325

9. Ornithine Decarboxylase, EC 4.1.1.17
   Ornithine + H+ => CO2 + Putrescine  (cytosol)
   Genes: nsh:GXM_10276

10. Acetyl-Coa:Putrescine N-Acetyltransferase, EC 2.3.1.57
   Acetyl-CoA + Putrescine => N-Acetylputrescine + CoA + H+  (cytosol)
   Genes: vhl:BME96_02575 or vfu:vfu_B01251

11. N-Acetylputrescine:oxygen, EC 1.4.3.4
   N-Acetylputrescine + H2O + O2 => N4-Acetylaminobutanal + NH3 + H2O2  (cytosol)
   Genes: pra:PALO_09275

12. L-Ornithine Ammonia-Lyase (Cyclizing; L-Proline-Forming), EC 4.3.1.12
   Ornithine => L-Proline + NH3  (cytosol)
   Genes: amd:AMED_4796 or car:cauri_1343

13. rxn05776, EC 3.4.11.5
   L-Proline => H2O  (cytosol)
   Genes: pra:PALO_06400 or rle:pRL100270

14. 1-pyrroline-5-carboxylate reductase, EC 1.5.1.2
   NADP + L-Proline <=> 1-Pyrroline-5-carboxylate + NADPH + 2 H+  (cytosol)
   Genes: acij:JS278_00711 or pra:PALO_08970

15. 1-pyrroline-5-carboxylate reductase, EC 1.5.1.2
   NAD + L-Proline <=> NADH + 2 H+ + 1-Pyrroline-5-carboxylate  (cytosol)
   Genes: acij:JS278_00711 or pra:PALO_08970

16. L-proline:(acceptor) oxidoreductase, EC 1.5.99.8
   L-Proline + A <=> 1-Pyrroline-5-carboxylate + AH2  (cytosol)
   Genes: rcp:RCAP_rcc02647

17. Proline Racemase, EC 5.1.1.4
   L-Proline => D-Proline  (cytosol)
   Genes: hdi:HDIA_0807

18. 5-Aminopentanoate:lipoate oxidoreductase (cyclizing), EC 1.21.4.1
   (R)-Lipoic acid + 5-Aminopentanoate <=> D-Proline + Dihydrolipoate  (cytosol)
   Genes: pad:TIIST44_04200

19. Carbamoyl-phosphate:L-ornithine carbamoyltransferase, EC 2.1.3.3
   Ornithine + Carbamoylphosphate => Phosphate + H+ + Citrulline  (cytosol)
   Genes: pra:PALO_00455

20. ACETYLGLUTKIN-RXN, EC 2.7.2.8
   ATP + N-Acetyl-L-glutamate <=> ADP + n-acetylglutamyl-phosphate  (cytosol)
   Genes: pra:PALO_04330

21. N-Acetyl-G-Glutamyl-Phosphate Reductase, Irreversible, Mitochondrial, EC 1.2.1.38
   n-acetylglutamyl-phosphate + NADPH + H+ <=> NADP + Phosphate + 2-Acetamido-5-oxopentanoate  (cytosol)
   Genes: pra:PALO_04320

22. ATP-L-glutamate 5-phosphotransferase, EC 2.7.2.11
   ATP + L-Glutamate <=> L-Glutamyl 5-phosphate + ADP  (cytosol)
   Genes: pra:PALO_06730

23. Glutamate-5-Semialdehyde Dehydrogenase, Glyoxysome, EC 1.2.1.41
   NADPH + H+ + L-Glutamyl 5-phosphate => L-Glutamate5-semialdehyde + NADP + Phosphate  (cytosol)
   Genes: pra:PALO_06725

24. L-Glutamate 5-semialdehyde:NAD+ oxidoreductase, EC 1.2.1.88, 1.5.1.12
   H2O + NAD + L-Glutamate5-semialdehyde <=> NADH + L-Glutamate + 2 H+  (cytosol)
   Genes: rcp:RCAP_rcc02647

25. rxn05124, EC 1.4.3.-, 1.4.3.M3
   gamma-L-Glutamylputrescine + H2O + O2 => gamma-glutamyl-gamma-butyraldehyde + NH3 + H2O2  (cytosol)
   Genes: bac:BamMC406_5161

26. 4-Guanidinobutanamide amidohydrolase, EC 3.5.1.4
   4-Guanidinobutanamide + H2O => 4-Guanidinobutanoate + NH3  (cytosol)
   Genes: bsed:DN745_04490 or lagg:B0E33_10030

27. L-erythro-4-Hydroxyglutamate:NAD+ oxidoreductase, EC 1.5.1.12, 1.5.99.8
   4-Hydroxy-L-glutamate + NADH + 2 H+ <=> L-4-Hydroxyglutamatesemialdehyde + H2O + NAD  (cytosol)
   Genes: rcp:RCAP_rcc02647

Genes: pra:PALO_02395, pra:PALO_07830, pra:PALO_09275, acb:A1S_1269, nsh:GXM_10276, amd:AMED_4796, car:cauri_1343, sfa:Sfla_2548, bss:BSUW23_10200, leif:HF024_17680, pos:DT070_16340, pra:PALO_04325, pra:PALO_06400, rle:pRL100270, acij:JS278_00711, pra:PALO_08970, vhl:BME96_02575, vfu:vfu_B01251, pra:PALO_04335, pra:PALO_06730, bac:BamMC406_5161, pra:PALO_06725, pad:TIIST44_04200, bsed:DN745_04490, lagg:B0E33_10030, pra:PALO_00455, hdi:HDIA_0807, pra:PALO_04320, rcp:RCAP_rcc02647, pra:PALO_04330